Propanoate metabolism in Ligilactobacillus salivarius
Subsystem of Lactobacillus salivarius strain KLF004 (Tjmoutinho/Lactobacillus), a genome-scale metabolic model of Ligilactobacillus salivarius. It holds 8 reactions and 10 genes.
The model file names no subsystems; reactions are grouped by the subsystem or pathway that their identifiers have in BiGG, VMH, KEGG or MetaCyc, so a group may be only a fragment of its pathway.

reaction | equation | compartment | EC | gene rule | PMID
(S)-2-Methyl-3-oxopropanoyl-CoA:pyruvate carboxyltransferase | Pyruvate + D-methylmalonyl-CoA ⇌ Oxaloacetate + Propionyl-CoA | cytosol | 2.1.3.1 | 1624__SBML_DOTZSBML_DOT__peg_._1288 | -
Malonyl-CoA:pyruvate carboxytransferase | Pyruvate + Malonyl-CoA ⇌ Acetyl-CoA + Oxaloacetate | cytosol | 2.1.3.1 | 1624__SBML_DOTZSBML_DOT__peg_._1288 | -
propanoyl-CoA:formate C-propanoyltransferase | CoA + 2-Oxobutyrate ⇌ Formate + Propionyl-CoA | cytosol | 2.3.1.-, 2.3.1.54 | 1624__SBML_DOTZSBML_DOT__peg_._543 | -
propanoyl-CoA:phosphate propanoyltransferase | Phosphate + Propionyl-CoA ⇌ CoA + Propionyl phosphate | cytosol | 2.3.1.-, 2.3.1.222, 2.3.1.8 | 1624__SBML_DOTZSBML_DOT__peg_._1192 | -
ATP:propanoate phosphotransferase | ATP + Propionate ⇌ ADP + Propionyl phosphate | cytosol | 2.7.2.1, 2.7.2.15 | 1624__SBML_DOTZSBML_DOT__peg_._1308 or 1624__SBML_DOTZSBML_DOT__peg_._1553 | -
3-oxopropanoate:NADP+ oxidoreductase (CoA-malonylating) | NADP + CoA + 3-Oxopropanoate ⇌ NADPH + H+ + Malonyl-CoA | cytosol | 1.2.1.-, 1.2.1.18, 1.2.1.75 | 1624__SBML_DOTZSBML_DOT__peg_._317 | -
(S)-Methylmalonyl-CoA hydrolase | H2O + D-methylmalonyl-CoA ⇌ CoA + H+ + Methylmalonate | cytosol | 3.1.2.17 | 1624__SBML_DOTZSBML_DOT__peg_._1580 | -
2-Hydroxybutyrate:NAD+ oxidoreductase | NAD + 2-Hydroxybutyrate ⇌ NADH + H+ + 2-Oxobutyrate | cytosol | 1.1.1.27 | 1624__SBML_DOTZSBML_DOT__peg_._2141 or 1624__SBML_DOTZSBML_DOT__peg_._384 or 1624__SBML_DOTZSBML_DOT__peg_._968 | -